Metabolic pathways - Nitrospira japonica (part 7 of 7)
KEGG pathway nja01100
Organism: Nitrospira japonica (Prokaryotes > Bacteria > Nitrospirota > Nitrospira)
The steps and any description are KEGG's general ones. This genome's genes are matched to them by orthology.

[Further reactions]
- Maltose <=> D-Glucose. Amylose + n D-Glucose <=> n Maltose (R05196, EC 2.4.1.25). Catalysed by 4-alpha-glucanotransferase: malQ.
- Maltose <=> alpha-Maltose 1-phosphate. ATP + Maltose <=> ADP + alpha-Maltose 1-phosphate (R09945, EC 2.7.1.175). Catalysed by maltokinase: NSJP_2230.
- 4a-Hydroxytetrahydrobiopterin <=> Dihydrobiopterin. 4a-Hydroxytetrahydrobiopterin <=> Dihydrobiopterin + H2O (R04734, EC 4.2.1.96). Catalysed by 4a-hydroxytetrahydrobiopterin dehydratase: NSJP_0859, NSJP_1058.
- Tyramine <=> 4-Hydroxyphenylacetaldehyde. Tyramine + H2O + Oxygen <=> 4-Hydroxyphenylacetaldehyde + Ammonia + Hydrogen peroxide (R02382, EC 1.4.3.4). Catalysed by monoamine oxidase: NSJP_2584.
- Molybdoenzyme molybdenum cofactor <=> Guanylyl molybdenum cofactor. Molybdoenzyme molybdenum cofactor + GTP <=> Guanylyl molybdenum cofactor + Diphosphate (R11581, EC 2.7.7.77). Catalysed by molybdenum cofactor guanylyltransferase: mobA (NSJP_0128).
- Dopamine <=> 3,4-Dihydroxyphenylacetaldehyde. Dopamine + H2O + Oxygen <=> 3,4-Dihydroxyphenylacetaldehyde + Ammonia + Hydrogen peroxide (R04300, EC 1.4.3.4). Catalysed by monoamine oxidase: NSJP_2584.
- 3-Methoxytyramine <=> 3-Methoxy-4-hydroxyphenylacetaldehyde. 3-Methoxytyramine + H2O + Oxygen <=> 3-Methoxy-4-hydroxyphenylacetaldehyde + Hydrogen peroxide + Ammonia (R04890, EC 1.4.3.4). Catalysed by monoamine oxidase: NSJP_2584.
- Propanoate <=> Propanoyl-CoA. ATP + Propanoate + CoA <=> ADP + Orthophosphate + Propanoyl-CoA (R00920, EC 6.2.1.13). Catalysed by acetate---CoA ligase (ADP-forming): NSJP_1091.
- Propanoate <=> Propanoyl-CoA. ATP + Propanoate + CoA <=> AMP + Diphosphate + Propanoyl-CoA (R00925, EC 6.2.1.1). Catalysed by acetyl-CoA synthetase: acsA.
- Propanoate <=> Propanoyl phosphate. ATP + Propanoate <=> ADP + Propanoyl phosphate (R01353, EC 2.7.2.1). Catalysed by acetate kinase: ackA.
- D-Tagatose 6-phosphate <=> D-Tagatose 1,6-bisphosphate. D-Tagatose 6-phosphate + ATP <=> D-Tagatose 1,6-bisphosphate + ADP (R03236, EC 2.7.1.11). Catalysed by 6-phosphofructokinase 1: NSJP_0907; ATP-dependent phosphofructokinase / diphosphate-dependent phosphofructokinase: pfkA.
- D-Tagatose 6-phosphate <=> D-Tagatose 1,6-bisphosphate. CTP + D-Tagatose 6-phosphate <=> CDP + D-Tagatose 1,6-bisphosphate (R03237, EC 2.7.1.11). Catalysed by 6-phosphofructokinase 1: NSJP_0907.
- D-Tagatose 6-phosphate <=> D-Tagatose 1,6-bisphosphate. UTP + D-Tagatose 6-phosphate <=> UDP + D-Tagatose 1,6-bisphosphate (R03238, EC 2.7.1.11). Catalysed by 6-phosphofructokinase 1: NSJP_0907.
- D-Tagatose 6-phosphate <=> D-Tagatose 1,6-bisphosphate. ITP + D-Tagatose 6-phosphate <=> IDP + D-Tagatose 1,6-bisphosphate (R03239, EC 2.7.1.11). Catalysed by 6-phosphofructokinase 1: NSJP_0907.
- myo-Inositol 4-phosphate <=> myo-Inositol. myo-Inositol 4-phosphate + H2O <=> myo-Inositol + Orthophosphate (R01186, EC 3.1.3.25). Catalysed by myo-inositol-1(or 4)-monophosphatase: NSJP_0964, suhB.
- 1D-myo-Inositol 3-phosphate <=> CDP-1L-myo-inositol. CTP + 1D-myo-Inositol 3-phosphate <=> Diphosphate + CDP-1L-myo-inositol (R09669, EC 2.7.7.74). Catalysed by 1L-myo-inositol 1-phosphate cytidylyltransferase / CDP-L-myo-inositol myo-inositolphosphotransferase: NSJP_1717.
- CDP-1L-myo-inositol <=> Bis(1L-myo-inositol)-3,1'-phosphate 1-phosphate. CDP-1L-myo-inositol + 1D-myo-Inositol 3-phosphate <=> CMP + Bis(1L-myo-inositol)-3,1'-phosphate 1-phosphate (R09670, EC 2.7.8.34). Catalysed by 1L-myo-inositol 1-phosphate cytidylyltransferase / CDP-L-myo-inositol myo-inositolphosphotransferase: NSJP_1717.
- Spermidine <=> 1,3-Diaminopropane + 4-Aminobutyraldehyde. Spermidine + Oxygen + H2O <=> 1,3-Diaminopropane + 4-Aminobutyraldehyde + Hydrogen peroxide (R01914, EC 1.5.99.6). Catalysed by spermidine dehydrogenase: NSJP_0330.
- Spermidine <=> 1,3-Diaminopropane + 4-Aminobutyraldehyde. Spermidine + Acceptor + H2O <=> 1,3-Diaminopropane + 4-Aminobutyraldehyde + Reduced acceptor (R01915, EC 1.5.99.6). Catalysed by spermidine dehydrogenase: NSJP_0330.
- N1-(3-Aminopropyl)agmatine <=> Spermidine. N1-(3-Aminopropyl)agmatine + H2O <=> Spermidine + Urea (R10347, EC 3.5.3.24). Catalysed by N1-aminopropylagmatine ureohydrolase: speB.
- L-Noradrenaline <=> 3,4-Dihydroxymandelaldehyde. L-Noradrenaline + H2O + Oxygen <=> 3,4-Dihydroxymandelaldehyde + Ammonia + Hydrogen peroxide (R02532, EC 1.4.3.4). Catalysed by monoamine oxidase: NSJP_2584.
- 3,4-Dihydroxymandelaldehyde <=> L-Adrenaline. L-Adrenaline + H2O + Oxygen <=> 3,4-Dihydroxymandelaldehyde + Methylamine + Hydrogen peroxide (R02919, EC 1.4.3.4). Catalysed by monoamine oxidase: NSJP_2584.
- L-Metanephrine <=> 3-Methoxy-4-hydroxyphenylglycolaldehyde. L-Metanephrine + H2O + Oxygen <=> 3-Methoxy-4-hydroxyphenylglycolaldehyde + Hydrogen peroxide + Methylamine (R04894, EC 1.4.3.4). Catalysed by monoamine oxidase: NSJP_2584.
- 3,4-Dihydroxymandelaldehyde <=> 3,4-Dihydroxyphenylethyleneglycol. 3,4-Dihydroxyphenylethyleneglycol + NAD+ <=> 3,4-Dihydroxymandelaldehyde + NADH + H+ (R04880, EC 1.1.1.1). Catalysed by alcohol dehydrogenase, propanol-preferring: adhA.
- L-Normetanephrine <=> 3-Methoxy-4-hydroxyphenylglycolaldehyde. L-Normetanephrine + H2O + Oxygen <=> 3-Methoxy-4-hydroxyphenylglycolaldehyde + Ammonia + Hydrogen peroxide (R04893, EC 1.4.3.4). Catalysed by monoamine oxidase: NSJP_2584.
- L-Glutamate 5-semialdehyde <=> L-Glutamate. L-Glutamate 5-semialdehyde + NAD+ + H2O <=> L-Glutamate + NADH + H+ (R00245, EC 1.2.1.88). Catalysed by RHH-type transcriptional regulator, proline utilization regulon repressor / proline dehydrogenase / delta 1-pyrroline-5-carboxylate dehydrogenase: putA.
- sn-Glycerol 3-phosphate <=> Glycerone phosphate. sn-Glycerol 3-phosphate + NAD+ <=> Glycerone phosphate + NADH + H+ (R00842, EC 1.1.1.94). Catalysed by glycerol-3-phosphate dehydrogenase (NAD(P)+): gpsA (NSJP_1574).
- sn-Glycerol 3-phosphate <=> Glycerone phosphate. sn-Glycerol 3-phosphate + NADP+ <=> Glycerone phosphate + NADPH + H+ (R00844, EC 1.1.1.94). Catalysed by glycerol-3-phosphate dehydrogenase (NAD(P)+): gpsA.
- sn-Glycerol 3-phosphate <=> Glycerone phosphate. sn-Glycerol 3-phosphate + FAD <=> Glycerone phosphate + FADH2 (R00848, EC 1.1.5.3). Catalysed by glycerol-3-phosphate dehydrogenase subunit C: NSJP_0587.
- sn-Glycerol 3-phosphate <=> 1-Acyl-sn-glycerol 3-phosphate. Acyl phosphate + sn-Glycerol 3-phosphate <=> 1-Acyl-sn-glycerol 3-phosphate + Orthophosphate (R12241, EC 2.3.1.275). Catalysed by acyl phosphate:glycerol-3-phosphate acyltransferase: plsY (NSJP_3975).
- Phosphatidylethanolamine <=> Phosphatidate. Phosphatidylethanolamine + H2O <=> Ethanolamine + Phosphatidate (R02051, EC 3.1.4.4). Catalysed by phospholipase D1/2: NSJP_1157.
- CDP-diacylglycerol <=> Phosphatidylglycerophosphate. CDP-diacylglycerol + sn-Glycerol 3-phosphate <=> CMP + Phosphatidylglycerophosphate (R01801, EC 2.7.8.5). Catalysed by CDP-diacylglycerol---glycerol-3-phosphate 3-phosphatidyltransferase: pgsA (NSJP_3976).
- CDP-diacylglycerol + Phosphatidylglycerol <=> Cardiolipin. Phosphatidylglycerol + CDP-diacylglycerol <=> Cardiolipin + CMP (R02030, EC 2.7.8.41). Catalysed by cardiolipin synthase (CMP-forming): pgsA (NSJP_1748).
- D-Glucose 6-phosphate <=> D-Glucose. ATP + D-Glucose <=> ADP + D-Glucose 6-phosphate (R00299, EC 2.7.1.2). Catalysed by glucokinase: glk.
- D-Glucose 6-phosphate <=> D-Fructose 6-phosphate (R00771, EC 5.3.1.9). Catalysed by glucose-6-phosphate isomerase: pgi.
- D-Ornithine <=> 5-Amino-2-oxopentanoic acid. D-Ornithine + 2-Oxo acid <=> 5-Amino-2-oxopentanoic acid + D-Amino acid (R02459, EC 2.6.1.21). Catalysed by D-alanine transaminase: dat.
- Cys-Gly <=> Glycine + L-Cysteine. Cys-Gly + H2O <=> L-Cysteine + Glycine (R00899, EC 3.4.11.1, 3.4.11.2). Catalysed by leucyl aminopeptidase: pepA (NSJP_1318); aminopeptidase N: NSJP_0719.
- R-S-Cysteinylglycine <=> S-Substituted L-cysteine. R-S-Cysteinylglycine + H2O <=> S-Substituted L-cysteine + Glycine (R04951, EC 3.4.11.1, 3.4.11.2). Catalysed by leucyl aminopeptidase: pepA; aminopeptidase N: NSJP_0719.
- Glutathione disulfide <=> Glutathione. Hydrogen peroxide + 2 Glutathione <=> Glutathione disulfide + 2 H2O (R00274, EC 1.11.1.9). Catalysed by glutathione peroxidase: gpx (NSJP_2263), gpx (NSJP_2565).
- L-Asparagine <=> L-Aspartate. L-Asparagine + H2O <=> L-Aspartate + Ammonia (R00485, EC 3.5.1.1). Catalysed by L-asparaginase / beta-aspartyl-peptidase: iaaA (NSJP_0932).
- L-Asparagine <=> L-Aspartate. ATP + L-Aspartate + L-Glutamine + H2O <=> AMP + Diphosphate + L-Asparagine + L-Glutamate (R00578, EC 6.3.5.4). Catalysed by asparagine synthase (glutamine-hydrolysing): NSJP_0241, NSJP_3801, NSJP_3807, NSJP_4021, NSJP_4131, NSJP_4134, NSJP_4144, NSJP_4149.
- ITP <=> IMP. ITP + H2O <=> IMP + Diphosphate (R00720, EC 3.6.1.66). Catalysed by XTP/dITP diphosphohydrolase: NSJP_3139; nucleoside triphosphate diphosphatase: mazG.
- ITP <=> IDP. ATP + IDP <=> ADP + ITP (R00722, EC 2.7.4.6). Catalysed by nucleoside-diphosphate kinase: ndk.
- Ethanol <=> Acetaldehyde. Ethanol + NADP+ <=> Acetaldehyde + NADPH + H+ (R00746, EC 1.1.1.2). Catalysed by alcohol dehydrogenase (NADP+): yahK (NSJP_3699).
- Ethanol <=> Acetaldehyde. Ethanol + NAD+ <=> Acetaldehyde + NADH + H+ (R00754, EC 1.1.1.1). Catalysed by alcohol dehydrogenase, propanol-preferring: adhA; alcohol / (R,R)-butanediol / aldehyde dehydrogenase: adh.
- ADP-ribose <=> D-Ribose 5-phosphate. ADP-ribose + H2O <=> AMP + D-Ribose 5-phosphate (R01054, EC 3.6.1.13, 3.6.1.-). Catalysed by ADP-ribose diphosphatase: nudF (NSJP_1369).
- Acyl-[acyl-carrier protein] <=> trans-2,3-Dehydroacyl-[acyl-carrier protein]. Acyl-[acyl-carrier protein] + NADP+ <=> trans-2,3-Dehydroacyl-[acyl-carrier protein] + NADPH + H+ (R01404, EC 1.3.1.10). Catalysed by enoyl-[acyl-carrier protein] reductase I: fabI.
- Cob(I)alamin <=> Cobamide coenzyme. ATP + Cob(I)alamin <=> Triphosphate + Cobamide coenzyme (R01492, EC 2.5.1.17). Catalysed by cob(I)alamin adenosyltransferase: yvqK.
- Deoxycytidine <=> dCMP. dCMP + H2O <=> Deoxycytidine + Orthophosphate (R01664, EC 3.1.3.5). Catalysed by 5'/3'-nucleotidase: surE.
- (R)-S-Lactoylglutathione <=> (R)-Lactate. (R)-S-Lactoylglutathione + H2O <=> Glutathione + (R)-Lactate (R01736, EC 3.1.2.6). Catalysed by hydroxyacylglutathione hydrolase: NSJP_0195, NSJP_0900.
- N-Methylhistamine <=> Methylimidazole acetaldehyde. N-Methylhistamine + H2O + Oxygen <=> Methylimidazole acetaldehyde + Ammonia + Hydrogen peroxide (R04674, EC 1.4.3.4). Catalysed by monoamine oxidase: NSJP_2584.
- Nicotinamide-beta-riboside <=> Nicotinamide D-ribonucleotide. Nicotinamide D-ribonucleotide + H2O <=> Nicotinamide-beta-riboside + Orthophosphate (R02323, EC 3.1.3.5). Catalysed by 5'/3'-nucleotidase: surE.
- Nicotinamide D-ribonucleotide <=> NAD+. NAD+ + H2O <=> AMP + Nicotinamide D-ribonucleotide (R00103, EC 3.6.1.9). Catalysed by nucleoside triphosphate diphosphatase: mazG.
- Nicotinamide D-ribonucleotide <=> NAD+. ATP + Nicotinamide D-ribonucleotide <=> Diphosphate + NAD+ (R00137, EC 2.7.7.18). Catalysed by nicotinate-nucleotide adenylyltransferase: nadD.
- Deoxycytidine <=> Deoxyuridine. Deoxycytidine + H2O <=> Deoxyuridine + Ammonia (R02485, EC 3.5.4.5). Catalysed by cytidine deaminase: NSJP_2073.
- Deoxyuridine <=> dUMP. dUMP + H2O <=> Deoxyuridine + Orthophosphate (R02102, EC 3.1.3.5). Catalysed by 5'/3'-nucleotidase: surE.
- (R)-S-Lactoylglutathione <=> Methylglyoxal. (R)-S-Lactoylglutathione <=> Glutathione + Methylglyoxal (R02530, EC 4.4.1.5). Catalysed by lactoylglutathione lyase: NSJP_1616.
- beta-D-Fructose 6-phosphate <=> alpha-D-Glucose 6-phosphate. alpha-D-Glucose 6-phosphate <=> beta-D-Fructose 6-phosphate (R02740, EC 5.3.1.9). Catalysed by glucose-6-phosphate isomerase: pgi.
- 2-Deoxy-D-ribose 1-phosphate <=> 2-Deoxy-D-ribose 5-phosphate (R02749, EC 5.4.2.7). Catalysed by phosphopentomutase: deoB.
- 2-Deoxy-D-ribose 5-phosphate <=> D-Glyceraldehyde 3-phosphate. 2-Deoxy-D-ribose 5-phosphate <=> D-Glyceraldehyde 3-phosphate + Acetaldehyde (R01066, EC 4.1.2.4). Catalysed by deoxyribose-phosphate aldolase: deoC (NSJP_2961).
- 3-Oxoacyl-[acyl-carrier protein] <=> (3R)-3-Hydroxyacyl-[acyl-carrier protein]. (3R)-3-Hydroxyacyl-[acyl-carrier protein] + NADP+ <=> 3-Oxoacyl-[acyl-carrier protein] + NADPH + H+ (R02767, EC 1.1.1.100). Catalysed by 3-oxoacyl-[acyl-carrier protein] reductase: fabG, NSJP_1044.
- (3R)-3-Hydroxyacyl-[acyl-carrier protein] <=> trans-2,3-Dehydroacyl-[acyl-carrier protein]. (3R)-3-Hydroxyacyl-[acyl-carrier protein] <=> trans-2,3-Dehydroacyl-[acyl-carrier protein] + H2O (R10208, EC 4.2.1.59). Catalysed by 3-hydroxyacyl-[acyl-carrier-protein] dehydratase: fabZ.
- UDP-N-acetylmuramoyl-L-alanine <=> UDP-N-acetylmuramoyl-L-alanyl-D-glutamate. ATP + UDP-N-acetylmuramoyl-L-alanine + D-Glutamate <=> ADP + Orthophosphate + UDP-N-acetylmuramoyl-L-alanyl-D-glutamate (R02783, EC 6.3.2.9). Catalysed by UDP-N-acetylmuramoylalanine--D-glutamate ligase: murD (NSJP_1731).
- UDP-N-acetylmuramoyl-L-alanyl-gamma-D-glutamyl-L-lysine <=> UDPMurNAc(oyl-L-Ala-D-gamma-Glu-L-Lys-D-Ala-D-Ala). ATP + UDP-N-acetylmuramoyl-L-alanyl-gamma-D-glutamyl-L-lysine + D-Alanyl-D-alanine <=> ADP + Orthophosphate + UDPMurNAc(oyl-L-Ala-D-gamma-Glu-L-Lys-D-Ala-D-Ala) (R04573, EC 6.3.2.10). Catalysed by UDP-N-acetylmuramoyl-tripeptide--D-alanyl-D-alanine ligase: murF.
- UDPMurNAc(oyl-L-Ala-D-gamma-Glu-L-Lys-D-Ala-D-Ala) <=> MurAc(oyl-L-Ala-D-gamma-Glu-L-Lys-D-Ala-D-Ala)-diphospho-undecaprenol. UDPMurNAc(oyl-L-Ala-D-gamma-Glu-L-Lys-D-Ala-D-Ala) + di-trans,poly-cis-Undecaprenyl phosphate <=> UMP + MurAc(oyl-L-Ala-D-gamma-Glu-L-Lys-D-Ala-D-Ala)-diphospho-undecaprenol (R05629, EC 2.7.8.13). Catalysed by phospho-N-acetylmuramoyl-pentapeptide-transferase: mraY.
- MurAc(oyl-L-Ala-D-gamma-Glu-L-Lys-D-Ala-D-Ala)-diphospho-undecaprenol <=> Undecaprenyl-diphospho-N-acetylmuramoyl-(N-acetylglucosamine)-L-alanyl-gamma-D-glutamyl-L-lysyl-D-alanyl-D-alanine. MurAc(oyl-L-Ala-D-gamma-Glu-L-Lys-D-Ala-D-Ala)-diphospho-undecaprenol + UDP-N-acetyl-alpha-D-glucosamine <=> Undecaprenyl-diphospho-N-acetylmuramoyl-(N-acetylglucosamine)-L-alanyl-gamma-D-glutamyl-L-lysyl-D-alanyl-D-alanine + UDP (R05662, EC 2.4.1.227). Catalysed by UDP-N-acetylglucosamine--N-acetylmuramyl-(pentapeptide) pyrophosphoryl-undecaprenol N-acetylglucosamine transferase: murG.
- XTP <=> Xanthosine 5'-phosphate. XTP + H2O <=> Xanthosine 5'-phosphate + Diphosphate (R02720, EC 3.6.1.66). Catalysed by XTP/dITP diphosphohydrolase: NSJP_3139.
- 5-Hydroxyindoleacetaldehyde <=> Serotonin. Serotonin + H2O + Oxygen <=> 5-Hydroxyindoleacetaldehyde + Ammonia + Hydrogen peroxide (R02908, EC 1.4.3.4). Catalysed by monoamine oxidase: NSJP_2584.
- Pantetheine <=> Pantetheine 4'-phosphate. ATP + Pantetheine <=> ADP + Pantetheine 4'-phosphate (R02971, EC 2.7.1.33). Catalysed by type III pantothenate kinase: coaX.
- UDP-N-acetylmuramoyl-L-alanine <=> UDP-N-acetylmuramate. ATP + UDP-N-acetylmuramate + L-Alanine <=> ADP + Orthophosphate + UDP-N-acetylmuramoyl-L-alanine (R03193, EC 6.3.2.8). Catalysed by UDP-N-acetylmuramate--alanine ligase: murC (NSJP_1734).
- 2',3'-Cyclic AMP <=> 3'-AMP. 2',3'-Cyclic AMP + H2O <=> 3'-AMP (R03537, EC 3.1.4.16). Catalysed by 2',3'-cyclic-nucleotide 2'-phosphodiesterase: NSJP_0480.
- 3'-AMP <=> Adenosine. 3'-AMP + H2O <=> Adenosine + Orthophosphate (R01562, EC 3.1.3.6). Catalysed by 5'/3'-nucleotidase: surE.
- 2',3'-Cyclic UMP <=> 3'-UMP. 2',3'-Cyclic UMP + H2O <=> 3'-UMP (R03538, EC 3.1.4.16). Catalysed by 2',3'-cyclic-nucleotide 2'-phosphodiesterase: NSJP_0480.
- 3'-UMP <=> Uridine. 3'-UMP + H2O <=> Uridine + Orthophosphate (R01877, EC 3.1.3.6). Catalysed by 5'/3'-nucleotidase: surE.
- Cyanate <=> Carbamate. Cyanate + H+ + HCO3- <=> CO2 + Carbamate (R03546, EC 4.2.1.104). Catalysed by cyanate lyase: cynS (NSJP_2406).
- Carbamate <=> Carbamoyl phosphate. ATP + Carbamate <=> ADP + Carbamoyl phosphate (R01395, EC 6.3.5.5). Catalysed by carbamoyl-phosphate synthase small subunit: carA.
- L-Selenocysteine <=> L-Alanine + Hydrogen selenide. L-Selenocysteine + Reduced acceptor <=> Hydrogen selenide + L-Alanine + Acceptor (R03599, EC 4.4.1.16). Catalysed by cysteine desulfurase / selenocysteine lyase: NSJP_2814.
- Glutaminyl-tRNA <=> L-Glutamine. ATP + L-Glutamine + tRNA(Gln) <=> AMP + Diphosphate + Glutaminyl-tRNA (R03652, EC 6.1.1.18). Catalysed by glutaminyl-tRNA synthetase: glnS (NSJP_0564).
- Aminoacetone <=> Methylglyoxal. Aminoacetone + H2O + Oxygen <=> Methylglyoxal + Ammonia + Hydrogen peroxide (R02529, EC 1.4.3.4). Catalysed by monoamine oxidase: NSJP_2584.
- Phylloquinone <=> Phylloquinol. Phylloquinone + NADH + H+ <=> Phylloquinol + NAD+ (R03816, EC 1.6.5.2). Catalysed by NAD(P)H dehydrogenase (quinone): wrbA.
- Glutaminyl-tRNA <=> L-Glutamyl-tRNA(Gln). Glutaminyl-tRNA + L-Glutamate + Orthophosphate + ADP <=> L-Glutamyl-tRNA(Gln) + L-Glutamine + ATP + H2O (R03905, EC 6.3.5.7). Catalysed by aspartyl-tRNA(Asn)/glutamyl-tRNA(Gln) amidotransferase subunit A: gatA (NSJP_4087); aspartyl-tRNA(Asn)/glutamyl-tRNA(Gln) amidotransferase subunit B: gatB (NSJP_4084); aspartyl-tRNA(Asn)/glutamyl-tRNA(Gln) amidotransferase subunit C: gatC (NSJP_4089).
- 2',3'-Cyclic CMP <=> 3'-CMP. 2',3'-Cyclic CMP + H2O <=> 3'-CMP (R03929, EC 3.1.4.16). Catalysed by 2',3'-cyclic-nucleotide 2'-phosphodiesterase: NSJP_0480.
- 3'-CMP <=> Cytidine. 3'-CMP + H2O <=> Cytidine + Orthophosphate (R02370, EC 3.1.3.6). Catalysed by 5'/3'-nucleotidase: surE.
- 3-Hydroxyisovaleryl-CoA <=> 3-Methylcrotonyl-CoA. 3-Hydroxyisovaleryl-CoA <=> 3-Methylcrotonyl-CoA + H2O (R04137, EC 4.2.1.17). Catalysed by 3-hydroxyacyl-CoA dehydrogenase / enoyl-CoA hydratase / 3-hydroxybutyryl-CoA epimerase: NSJP_2594.
- 2-Aminoethylphosphonate <=> Phosphonoacetaldehyde. 2-Aminoethylphosphonate + Pyruvate <=> Phosphonoacetaldehyde + L-Alanine (R04152, EC 2.6.1.37). Catalysed by 2-aminoethylphosphonate-pyruvate transaminase: phnW (NSJP_1715).
- (2S,3S)-3-Hydroxy-2-methylbutanoyl-CoA <=> 2-Methylacetoacetyl-CoA. (2S,3S)-3-Hydroxy-2-methylbutanoyl-CoA + NAD+ <=> 2-Methylacetoacetyl-CoA + NADH + H+ (R04203, EC 1.1.1.35). Catalysed by 3-hydroxyacyl-CoA dehydrogenase / enoyl-CoA hydratase / 3-hydroxybutyryl-CoA epimerase: NSJP_2594.
- (2S,3S)-3-Hydroxy-2-methylbutanoyl-CoA <=> 2-Methylbut-2-enoyl-CoA. (2S,3S)-3-Hydroxy-2-methylbutanoyl-CoA <=> 2-Methylbut-2-enoyl-CoA + H2O (R04204, EC 4.2.1.17). Catalysed by 3-hydroxyacyl-CoA dehydrogenase / enoyl-CoA hydratase / 3-hydroxybutyryl-CoA epimerase: NSJP_2594.
- O-1-Alk-1-enyl-2-acyl-sn-glycero-3-phosphoethanolamine <=> 1-Alkenyl-2-acylglycerol. O-1-Alk-1-enyl-2-acyl-sn-glycero-3-phosphoethanolamine + H2O <=> 1-Alkenyl-2-acylglycerol + Ethanolamine phosphate (R07381, EC 3.1.4.3). Catalysed by phospholipase C: NSJP_3236.
- O-1-Alk-1-enyl-2-acyl-sn-glycero-3-phosphoethanolamine <=> 2-Acyl-1-(1-alkenyl)-sn-glycero-3-phosphate. O-1-Alk-1-enyl-2-acyl-sn-glycero-3-phosphoethanolamine + H2O <=> 2-Acyl-1-(1-alkenyl)-sn-glycero-3-phosphate + Ethanolamine (R07385, EC 3.1.4.4). Catalysed by phospholipase D1/2: NSJP_1157.
- 5-Hydroxykynurenamine <=> 4,6-Dihydroxyquinoline. 5-Hydroxykynurenamine + H2O + Oxygen <=> 4,6-Dihydroxyquinoline + Ammonia + Hydrogen peroxide + H2O (R04908, EC 1.4.3.4). Catalysed by monoamine oxidase: NSJP_2584.
- Selenohomocysteine <=> L-Selenomethionine. Selenohomocysteine + 5-Methyltetrahydropteroyltri-L-glutamate <=> L-Selenomethionine + Tetrahydropteroyltri-L-glutamate (R09365, EC 2.1.1.13, 2.1.1.14). Catalysed by 5-methyltetrahydrofolate--homocysteine methyltransferase: metH; 5-methyltetrahydropteroyltriglutamate--homocysteine methyltransferase: metE.
- L-Selenomethionine <=> Selenomethionyl-tRNA(Met). ATP + L-Selenomethionine + tRNA(Met) <=> AMP + Diphosphate + Selenomethionyl-tRNA(Met) (R04773, EC 6.1.1.10). Catalysed by methionyl-tRNA synthetase: metG (NSJP_4095).
- 2',3'-Cyclic GMP <=> Guanosine 3'-phosphate. 2',3'-Cyclic GMP + H2O <=> Guanosine 3'-phosphate (R05135, EC 3.1.4.16). Catalysed by 2',3'-cyclic-nucleotide 2'-phosphodiesterase: NSJP_0480.
- Guanosine 3'-phosphate <=> Guanosine. Guanosine 3'-phosphate + H2O <=> Guanosine + Orthophosphate (R02148, EC 3.1.3.6). Catalysed by 5'/3'-nucleotidase: surE.
- trans-3-Chloroallyl aldehyde <=> trans-3-Chloro-2-propene-1-ol. trans-3-Chloro-2-propene-1-ol + NAD+ <=> trans-3-Chloroallyl aldehyde + NADH + H+ (R05233, EC 1.1.1.1). Catalysed by alcohol dehydrogenase, propanol-preferring: adhA.
- cis-3-Chloroallyl aldehyde <=> cis-3-Chloro-2-propene-1-ol. cis-3-Chloro-2-propene-1-ol + NAD+ <=> cis-3-Chloroallyl aldehyde + NADH + H+ (R05234, EC 1.1.1.1). Catalysed by alcohol dehydrogenase, propanol-preferring: adhA.
- cis-2-Chloro-4-carboxymethylenebut-2-en-1,4-olide <=> 2-Chloromaleylacetate. cis-2-Chloro-4-carboxymethylenebut-2-en-1,4-olide + H2O <=> 2-Chloromaleylacetate (R05511, EC 3.1.1.45). Catalysed by carboxymethylenebutenolidase: NSJP_2673, ysgA.
- 4-Chlorocatechol <=> 5-Chloro-2-hydroxymuconic semialdehyde. 4-Chlorocatechol + Oxygen <=> 5-Chloro-2-hydroxymuconic semialdehyde (R05406, EC 1.13.11.2). Catalysed by catechol 2,3-dioxygenase: NSJP_1018.
- L-Allothreonine <=> Glycine. L-Allothreonine <=> Glycine + Acetaldehyde (R06171, EC 4.1.2.48). Catalysed by threonine aldolase: ltaA.
- (R)-Lipoate <=> Lipoyl-AMP. ATP + (R)-Lipoate <=> Diphosphate + Lipoyl-AMP (R07770, EC 6.3.1.20). Catalysed by lipoate---protein ligase: NSJP_3229.
- 4-Fluoromuconolactone <=> 2-Maleylacetate. 4-Fluoromuconolactone + H2O <=> 2-Maleylacetate + Hydrofluoric acid (R08121, EC 3.1.1.45). Catalysed by carboxymethylenebutenolidase: NSJP_2673, ysgA.
- (S)-2-Aminobutanoate <=> 2-Oxobutanoate. (S)-2-Aminobutanoate + 2-Oxoglutarate <=> 2-Oxobutanoate + L-Glutamate (R10991, EC 2.6.1.42). Catalysed by branched-chain amino acid aminotransferase: NSJP_0496, ilvE.
- (R)-Lipoate <=> Enzyme N6-(lipoyl)lysine. ATP + (R)-Lipoate + [Lipoyl-carrier protein]-L-lysine <=> Protein N6-(lipoyl)lysine + AMP + Diphosphate (R11143, EC 6.3.1.20). Catalysed by lipoate---protein ligase: NSJP_3229.
- Acyl-[acyl-carrier protein] <=> Acyl phosphate. Acyl-[acyl-carrier protein] + Orthophosphate <=> Acyl phosphate + Acyl-carrier protein (R12240, EC 2.3.1.274). Catalysed by phosphate acyltransferase: plsX (NSJP_1767).
- (R)-Lipoate <=> Lipoylprotein. ATP + (R)-Lipoate + Glycine cleavage system H <=> Lipoylprotein + AMP + Diphosphate (R12433, EC 6.3.1.20). Catalysed by lipoate---protein ligase: NSJP_3229.
- Dihydrolipoate <=> Dihydrolipoyl-AMP. ATP + Dihydrolipoate <=> Dihydrolipoyl-AMP + Diphosphate (R12434). Catalysed by lipoate---protein ligase: NSJP_3229.
- Acyl-[acyl-carrier protein] + Malonyl-[acyl-carrier protein] <=> 3-Oxoacyl-[acyl-carrier protein] + CO2 + Acyl-carrier protein (R02768, EC 2.3.1.179, 2.3.1.41). Catalysed by 3-oxoacyl-[acyl-carrier-protein] synthase I: NSJP_0660; 3-oxoacyl-[acyl-carrier-protein] synthase II: fabF.

[Other genes on the map]
- NSJP_1852: putative Quinol-cytochrome c reductase, cytochrome b subunit [K00412]
- qcrB (NSJP_2514): Quinol-cytochrome c reductase, fused cytochrome b/c subunit [K00412]
- NSJP_1690: Fatty acid desaturase family protein (fragment) [K00507; EC 1.14.19.1]
- desC (NSJP_2191): Fatty acid desaturase, type 1 [K00507; EC 1.14.19.1]
- NSJP_3407: Acyl-CoA desaturase [K00507; EC 1.14.19.1]
- atpB (NSJP_0492): ATP synthase subunit a [K02108]
- atpF (NSJP_0490): ATP synthase subunit b [K02109]
- atpE (NSJP_0491): ATP synthase subunit c [K02110]
- atpA (NSJP_1418): F1 sector of membrane-bound ATP synthase, alpha subunit [K02111; EC 7.1.2.2, 7.2.2.1]
- atpD (NSJP_1420): membrane-bound ATP synthase, F1 sector, beta-subunit [K02112; EC 7.1.2.2, 7.2.2.1]
- atpH (NSJP_1417): ATP synthase subunit delta [K02113]
- atpC (NSJP_1421): ATP synthase epsilon chain [K02114]
- atpG (NSJP_1419): ATP synthase gamma chain [K02115]
- atpG (NSJP_2863): ATP synthase gamma chain [K02115]
- NSJP_2411: putative Cytochrome b/b6 domain-containing protein [K02635]
- NSJP_0008: putative Lipopolysaccharide heptosyltransferase II [K02841; EC 2.4.99.23]
- gmhB (NSJP_0009): Lipopolysaccharide heptosyltransferase II and D, D-heptose 1,7-bisphosphate phosphatase (Modular protein) [K02843; EC 2.4.99.24]
- NSJP_0127: putative Glycosyl transferase, family 9 [K02849; EC 2.4.99.25]
- ftsI (NSJP_1727): Peptidoglycan glycosyltransferase [K03587; EC 3.4.16.4]
- mtgA (NSJP_0930): Monofunctional biosynthetic peptidoglycan transglycosylase [K03814; EC 2.4.99.28]
- ndh (NSJP_0333): NADH dehydrogenase [K03885; EC 1.6.5.9]
- NSJP_2511: putative Quinol-cytochrome c reductase, iron-sulfur subunit (Rieske iron-sulfur protein) [K03886; EC 7.1.1.8]
- NSJP_0442: putative Penicillin-binding protein 1B [K05365; EC 2.4.99.28, 3.4.16.4]
- mrcA (NSJP_0577): Penicillin-binding protein 1A [K05366; EC 2.4.99.28, 3.4.16.4]
- mrdA (NSJP_2030): Penicillin-binding protein 2 [K05515; EC 3.4.16.4]
- NSJP_0344: Putative D-alanyl-D-alanine carboxypeptidase (fragment) [K07258; EC 3.4.16.4]
- NSJP_1489: putative D-alanyl-D-alanine carboxypeptidase [K07258; EC 3.4.16.4]
- NSJP_1746: putative Esterase, beta-lactamase family [K21469; EC 3.4.16.4]
- NSJP_2856: Alcohol dehydrogenase [K22969; EC 1.1.1.47]
- NSJP_1570: ornithine cyclodeaminase [K28013; EC 4.3.1.12]

[Modules complete in this genome]
- Lysine biosynthesis, DAP aminotransferase pathway, aspartate => lysine (M00527)
- Valine/isoleucine biosynthesis, pyruvate => valine / 2-oxobutanoate => isoleucine (M00019)
- Cysteine biosynthesis, serine => cysteine (M00021)
- Ornithine biosynthesis, glutamate => ornithine (M00028)
- De novo purine biosynthesis, PRPP + glutamine => IMP (M00048)
- Adenine ribonucleotide biosynthesis, IMP => ADP,ATP (M00049)
- Guanine ribonucleotide biosynthesis, IMP => GDP,GTP (M00050)
- Pyrimidine ribonucleotide biosynthesis, UMP => UDP/UTP,CDP/CTP (M00052)
- Deoxyribonucleotide biosynthesis, ADP/GDP/CDP/UDP => dATP/dGTP/dCTP/dUTP (M00053)
- beta-Oxidation, acyl-CoA synthesis (M00086)
- CMP-KDO biosynthesis, ribulose-5P => CMP-KDO (M00063)
- ADP-LDmanHep biosynthesis, sedoheptulose-7P => ADP-LDmanHep (M00064)
- C1-unit interconversion, prokaryotes (M00140)
- Citrate cycle, first carbon oxidation, oxaloacetate => 2-oxoglutarate (M00010)
- Glycolysis, core module involving three-carbon compounds (M00002)
- Pentose phosphate pathway (Pentose phosphate cycle) (M00004)
- PRPP biosynthesis, ribose-5P => PRPP (M00005)
- Pentose phosphate pathway, oxidative phase, glucose-6P => ribulose-5P (M00006)
- Glycolysis (Embden-Meyerhof pathway), glucose => pyruvate (M00001)
- NAD biosynthesis, aspartate => quinolinate => NAD (M00115)
- Pantothenate biosynthesis, valine/L-aspartate => pantothenate (M00119)
- Pentose phosphate pathway, non-oxidative phase, fructose-6P => ribose-5P (M00007)
- Proline biosynthesis, glutamate => proline (M00015)
- Threonine biosynthesis, aspartate => homoserine => threonine (M00018)
- Coenzyme A biosynthesis, pantothenate => CoA (M00120)
- Biotin biosynthesis, pimeloyl-ACP/CoA => biotin (M00123)
- Assimilatory sulfate reduction, sulfate => H2S (M00176)
- UDP-Glc biosynthesis, Glc => UDP-Glc (M00549)
- Glycine cleavage system (M00621)
- Trehalose biosynthesis, D-glucose-1P => trehalose (M00565)
- Isoleucine biosynthesis, threonine => 2-oxobutanoate => isoleucine (M00570)
- F-type ATPase, prokaryotes and chloroplasts (M00157)
- Leucine biosynthesis, 2-oxoisovalerate => 2-oxoisocaproate (M00432)
- Fatty acid biosynthesis, initiation (M00082)
- Fatty acid biosynthesis, elongation (M00083)
- Pyruvate oxidation, pyruvate => acetyl-CoA (M00307)
- Phosphatidylcholine (PC) biosynthesis, PE => PC (M00091)
- Phosphatidylethanolamine (PE) biosynthesis, PA => PS => PE (M00093)
- Arginine biosynthesis, ornithine => arginine (M00844)
- dTDP-L-Rha biosynthesis, Glc-1P => dTDP-L-Rha (M00793)
- Glycogen biosynthesis, glucose-1P => glycogen/starch (M00854)
- Lipoic acid biosynthesis, plants and bacteria, octanoyl-ACP => dihydrolipoyl-E2/H (M00881)
- Molybdenum cofactor biosynthesis, GTP => molybdenum cofactor (M00880)
- Proline degradation, proline => glutamate (M00970)
- UDP-GlcNAc biosynthesis, prokaryotes, Fru-6P => UDP-GlcNAc (M00909)
- Thiamine biosynthesis, archaea, AIR (+ NAD+) => TMP/TPP (M00896)
- UDP-MurNAc biosynthesis, Fru-6P => UDP-MurNAc (M00995)
- GDP-L-Fuc biosynthesis, GDP-Man => GDP-L-Fuc (M01016)
- PreQ1 biosynthesis, GTP => 7-Aminomethyl-7-deazaguanine (M00988)
- UDP-GlcA/GalA biosynthesis, UDP-Glc => UDP-GlcA => UDP-GalA (M00999)
- GDP-D-Rha4N biosynthesis, Fru-6P => GDP-D-Rha4N (M01006)
- Methylcitrate cycle (M00982)
- GDP-Man biosynthesis, Fru-6P => GDP-Man (M01000)

[Related pathways]
- Glycolysis / Gluconeogenesis; Citrate cycle (TCA cycle); Pentose phosphate pathway; Pentose and glucuronate interconversions; Fructose and mannose metabolism; Galactose metabolism; Ascorbate and aldarate metabolism; Fatty acid biosynthesis; Fatty acid degradation; Steroid biosynthesis; Ubiquinone and other terpenoid-quinone biosynthesis; Oxidative phosphorylation; Arginine biosynthesis; Purine metabolism; Pyrimidine metabolism; Alanine, aspartate and glutamate metabolism; Glycine, serine and threonine metabolism; Monobactam biosynthesis; Cysteine and methionine metabolism; Valine, leucine and isoleucine degradation; Valine, leucine and isoleucine biosynthesis; Lysine biosynthesis; Lysine degradation; Arginine and proline metabolism; Carbapenem biosynthesis; Histidine metabolism; Tyrosine metabolism; Phenylalanine metabolism; Chlorocyclohexane and chlorobenzene degradation; Benzoate degradation; Fluorobenzoate degradation; Tryptophan metabolism; Phenylalanine, tyrosine and tryptophan biosynthesis; Novobiocin biosynthesis; Phenazine biosynthesis; beta-Alanine metabolism; Taurine and hypotaurine metabolism; Phosphonate and phosphinate metabolism; Selenocompound metabolism; Cyanoamino acid metabolism; D-Amino acid metabolism; Glutathione metabolism; Starch and sucrose metabolism; Amino sugar and nucleotide sugar metabolism; Streptomycin biosynthesis; Polyketide sugar unit biosynthesis; Acarbose and validamycin biosynthesis; Lipopolysaccharide biosynthesis; O-Antigen nucleotide sugar biosynthesis; O-Antigen repeat unit biosynthesis; Exopolysaccharide biosynthesis; Peptidoglycan biosynthesis; Teichoic acid biosynthesis; Glycerolipid metabolism; Inositol phosphate metabolism; Glycerophospholipid metabolism; Ether lipid metabolism; alpha-Linolenic acid metabolism; Pyruvate metabolism; Xylene degradation; Toluene degradation; Chloroalkane and chloroalkene degradation; Naphthalene degradation; Glyoxylate and dicarboxylate metabolism; Propanoate metabolism; Styrene degradation; Butanoate metabolism; C5-Branched dibasic acid metabolism; One carbon pool by folate; Methane metabolism; Carbon fixation by Calvin cycle; Other carbon fixation pathways; Thiamine metabolism; Riboflavin metabolism; Vitamin B6 metabolism; Nicotinate and nicotinamide metabolism; Pantothenate and CoA biosynthesis; Biotin metabolism; Lipoic acid metabolism; Folate biosynthesis; Porphyrin metabolism; Terpenoid backbone biosynthesis; Carotenoid biosynthesis; Pinene, camphor and geraniol degradation; Sesquiterpenoid and triterpenoid biosynthesis; Nitrogen metabolism; Sulfur metabolism; Caprolactam degradation; Biosynthesis of various antibiotics; Biosynthesis of various plant secondary metabolites; Biosynthesis of unsaturated fatty acids
